# Cardiolipin Biosynthesis CL(14:0/22:5(7Z,10Z,13Z,16Z,19Z)/18:1(9Z)/14:0) (SMP0661710)

Organism: Rattus norvegicus
Category: Metabolite Pathway / Metabolic
Propagated by homology from SMP0221192

## Summary
Cardiolipin (CL) is an important component of the inner mitochondrial membrane where it constitutes about 20% of the total lipid composition. It is essential for the optimal function of numerous enzymes that are involved in mitochondrial energy metabolism (Wikipedia). Cardiolipin biosynthesis occurs mainly in the mitochondria, but there also exists an alternative synthesis route for CDP-diacylglycerol that takes place in the endoplasmic reticulum. This second route may supplement this pathway. All membrane-localized enzymes are coloured dark green in the image. First, dihydroxyacetone phosphate (or glycerone phosphate) from glycolysis is used by the cytosolic enzyme glycerol-3-phosphate dehydrogenase [NAD(+)] to synthesize sn-glycerol 3-phosphate. Second, the mitochondrial outer membrane enzyme glycerol-3-phosphate acyltransferase esterifies an acyl-group to the sn-1 position of sn-glycerol 3-phosphate to form 1-acyl-sn-glycerol 3-phosphate (lysophosphatidic acid or LPA). Third, the enzyme 1-acyl-sn-glycerol-3-phosphate acyltransferase converts LPA into phosphatidic acid (PA or 1,2-diacyl-sn-glycerol 3-phosphate) by esterifying an acyl-group to the sn-2 position of the glycerol backbone. PA is then transferred to the inner mitochondrial membrane to continue cardiolipin synthesis. Fourth, magnesium-dependent phosphatidate cytidylyltransferase catalyzes the conversion of PA into CDP-diacylglycerol. Fifth, CDP-diacylglycerol--glycerol-3-phosphate 3-phosphatidyltransferase synthesizes phosphatidylglycerophosphate (PGP). Sixth, phosphatidylglycerophosphatase and protein-tyrosine phosphatase dephosphorylates PGP to form phosphatidylglycerol (PG). Last, cardiolipin synthase catalyzes the synthesis of cardiolipin by transferring a phosphatidyl group from a second CDP-diacylglycerol to PG. It requires a divalent metal cation cofactor.

## References
PMID 15057822, PMID 22673903, PMID 15489334, PMID 15632090